One subsystem of AGORA2 Bacteroides thetaiotaomicron CL09T03C10, a genome-scale metabolic model of Bacteroides thetaiotaomicron CL09T03C10, version 2.01: 20 reactions and 10 genes.

1. S-adenosylmethione:2-demthylmenaquinole methyltransferase (menaquinone 8), EC 2.1.1.163
   2-Demethylmenaquinol 8 + S-Adenosyl-L-methionine => S-Adenosyl-L-homocysteine + proton + Menaquinol 8  (cytosol)

2. S-adenosylmethione:2-demthylmenaquinone methyltransferase (menaquinone 8)
   2-Demethylmenaquinone 8 + S-Adenosyl-L-methionine <=> S-Adenosyl-L-homocysteine + proton + Menaquinone 8  (cytosol)
   Genes: 997888.3.1460.peg

3. 3-demethylubiquinone-9 3-o-methyltransferase, EC 2.1.1.64
   S-Adenosyl-L-methionine + 2-Octaprenyl-3-methyl-5-hydroxy-6-methoxy-1,4-benzoquinone <=> S-Adenosyl-L-homocysteine + Ubiquinone-8  (cytosol)
   Genes: 997888.3.2033_11.peg or 997888.3.2033_11.peg

4. Chorismate pyruvate lyase, EC 4.1.3.40
   chorismate => 4-hydroxybenzoate + Pyruvate  (cytosol)

5. Hydroxybenzoate octaprenyltransferase, EC 2.5.1.39
   4-hydroxybenzoate + all-trans-Octaprenyl diphosphate => 3-Octaprenyl-4-hydroxybenzoate + Diphosphate  (cytosol)

6. Octaprenyl-hydroxybenzoate decarboxylase, EC 4.1.1.-
   3-Octaprenyl-4-hydroxybenzoate + proton => 2-Octaprenylphenol + Carbon dioxide  (cytosol)

7. 2-Octaprenylphenol hydroxylase (anaerobic)
   2-Octaprenylphenol + 2 ATP + 3 Water + Nicotinamide adenine dinucleotide => 2-Octaprenyl-6-hydroxyphenol + 2 ADP + 3 proton + Nicotinamide adenine dinucleotide - reduced + 2 hydrogenphosphate  (cytosol)

8. 2-octaprenyl-6-hydroxyphenol methylase, EC 2.1.1.222, 2.1.1.64
   2-Octaprenyl-6-hydroxyphenol + S-Adenosyl-L-methionine => 2-Octaprenyl-6-methoxyphenol + S-Adenosyl-L-homocysteine + proton  (cytosol)
   Genes: 997888.3.2033_11.peg or 997888.3.2033_11.peg

9. 2-octaprenyl-6-methoxyphenol hydroxylase (anaerobic), EC 1.14.13.-
   2-Octaprenyl-6-methoxyphenol + 2 ATP + 3 Water + Nicotinamide adenine dinucleotide => 2-Octaprenyl-6-methoxy-1,4-benzoquinol + 2 ADP + 3 proton + Nicotinamide adenine dinucleotide - reduced + 2 hydrogenphosphate  (cytosol)

10. 2-Octaprenyl-6-methoxy-benzoquinol methylase, EC 2.1.1.201
   2-Octaprenyl-6-methoxy-1,4-benzoquinol + S-Adenosyl-L-methionine => 2-Octaprenyl-3-methyl-6-methoxy- 1,4-benzoquinol + S-Adenosyl-L-homocysteine + proton  (cytosol)

11. 2-Octaprenyl-3-methyl-6-methoxy-1,4-benzoquinol hydroxylase (anaerobic), EC 1.14.13.-
   2-Octaprenyl-3-methyl-6-methoxy- 1,4-benzoquinol + 2 ATP + 3 Water + Nicotinamide adenine dinucleotide => 2-Octaprenyl-3-methyl-5-hydroxy-6-methoxy-1,4-benzoquinol + 2 ADP + 3 proton + Nicotinamide adenine dinucleotide - reduced + 2 hydrogenphosphate  (cytosol)

12. 3-Dimethylubiquinonol 3-methyltransferase, EC 2.1.1.64
   2-Octaprenyl-3-methyl-5-hydroxy-6-methoxy-1,4-benzoquinol + S-Adenosyl-L-methionine => S-Adenosyl-L-homocysteine + proton + Ubiquinol-8  (cytosol)

13. isochorismate synthase, EC 5.4.99.6
   chorismate <=> Isochorismate  (cytosol)
   Genes: 997888.3.647.peg

14. 2-succinyl-5-enolpyruvyl-6-hydroxy-3-cyclohexene-1-carboxylic-acid synthase, EC 2.2.1.9
   2-Oxoglutarate + proton + Isochorismate => 2-Succinyl-5-enolpyruvyl-6-hydroxy-3-cyclohexene-1-carboxylate + Carbon dioxide  (cytosol)
   Genes: 997888.3.646.peg

15. 2-succinyl-6-hydroxy-2,4-cyclohexadiene-1-carboxylate synthase, EC 4.2.99.20
   2-Succinyl-5-enolpyruvyl-6-hydroxy-3-cyclohexene-1-carboxylate => 2-Succinyl-6-hydroxy-2,4-cyclohexadiene-1-carboxylate + Pyruvate  (cytosol)
   Genes: 997888.3.648.peg

16. O-succinylbenzoate-CoA synthase, EC 4.2.1.-
   2-Succinyl-6-hydroxy-2,4-cyclohexadiene-1-carboxylate => Water + o-Succinylbenzoate  (cytosol)
   Genes: 997888.3.644.peg

17. o-succinylbenzoate-CoA ligase, EC 6.2.1.26
   ATP + Coenzyme A + o-Succinylbenzoate => AMP + Diphosphate + O-Succinylbenzoyl-CoA  (cytosol)
   Genes: 997888.3.643.peg

18. 1,4-dihydroxy-2-naphthoyl-CoA synthase
   proton + O-Succinylbenzoyl-CoA => 1,4-Dihydroxy-2-naphthoyl-CoA + Water  (cytosol)
   Genes: HMPREF1057_RS18810

19. naphthoate synthase, EC 4.1.3.36
   O-Succinylbenzoyl-CoA => Coenzyme A + 1,4-Dihydroxy-2-naphthoate  (cytosol)
   Genes: 997888.3.645.peg

20. 1,4-dihydroxy-2-naphthoate octaprenyltransferase
   1,4-Dihydroxy-2-naphthoate + all-trans-Octaprenyl diphosphate => 2-Demethylmenaquinone 8 + Carbon dioxide + proton + Diphosphate  (cytosol)
   Genes: 997888.3.2759.peg

Genes: 997888.3.1460.peg, 997888.3.2759.peg, HMPREF1057_RS18810, 997888.3.2033_11.peg, 997888.3.647.peg, 997888.3.645.peg, 997888.3.646.peg, 997888.3.648.peg, 997888.3.643.peg, 997888.3.644.peg

Subsystem: Ubiquinone and other terpenoid-quinone biosynthesis